One subsystem of KBase model GCF_000018265.1, a genome-scale metabolic model of Salinispora arenicola CNS-205: 8 reactions and 9 genes.
The model file names no subsystems; reactions are grouped by the subsystem or pathway that their identifiers have in BiGG, VMH, KEGG or MetaCyc, so a group may be only a fragment of its pathway.

reaction | equation | compartment | EC | gene rule | PMID
L-Tryptophan:oxygen 2-oxidoreductase(decarboxylating) | O2 + L-Tryptophan → H2O + CO2 + Indole-3-acetamide | cytosol | 1.13.12.3 | SARE_RS11465 | -
Indole-3-acetamide amidohydrolase | H2O + Indole-3-acetamide → NH3 + Indoleacetate | cytosol | 3.5.1.4 | SARE_RS18895 | -
L-tryptophan:oxygen 2,3-oxidoreductase (decyclizing) | O2 + L-Tryptophan → N-Formylkynurenine | cytosol | 1.13.11.11, 1.13.11.52 | SARE_RS19055 and SARE_RS02675 | -
N-Formyl-L-kynurenine amidohydrolase | H2O + N-Formylkynurenine ⇌ Formate + H+ + L-Kynurenine | cytosol | 3.5.1.9 | SARE_RS15720 | -
L-Kynurenine,NADPH:oxygen oxidoreductase (3-hydroxylating) | NADPH + O2 + H+ + L-Kynurenine → H2O + NADP + 3-Hydroxy-L-kynurenine | cytosol | 1.14.13.9 | SARE_RS23905 and SARE_RS19045 | -
3-Hydroxy-L-kynurenine hydrolase | H2O + 3-Hydroxy-L-kynurenine → L-Alanine + H+ + 3-Hydroxyanthranilate | cytosol | 3.7.1.3 | SARE_RS19050 | -
3-Hydroxyanthranilate:oxygen 3,4-oxidoreductase (decyclizing) | O2 + 3-Hydroxyanthranilate → H+ + 2-Amino-3-carboxymuconate semialdehyde | cytosol | 1.13.11.6 | SARE_RS19010 | -
rxn02989 | 2-Amino-3-carboxymuconate semialdehyde → H2O + Quinolinate | cytosol | - | SARE_RS19010 | -

Genes: SARE_RS11465, SARE_RS19050, SARE_RS23905, SARE_RS19045, SARE_RS19010, SARE_RS15720, SARE_RS18895, SARE_RS19055, SARE_RS02675

Subsystem: Tryptophan metabolism